One subsystem of AGORA 1.03 Lactobacillus plantarum WCFS1, a genome-scale metabolic model of Lactobacillus plantarum WCFS1: 5 reactions and 6 genes.

1. N-acetylglutamate synthase, EC 2.3.1.1
   Acetyl-CoA + L-glutamate(1-) → N-acetyl-L-glutamate(2-) + CoA + H+  (cytosol)
   Genes: 220668.9.peg.437

2. Acetylornithine deacetylase, reversible
   N(2)-acetyl-L-ornithine + H2O ⇌ acetate + Ornithine  (cytosol)
   Genes: 220668.9.peg.1621 or 220668.9.peg.2388

3. ornithine carbamoyltransferase, EC 2.1.3.3
   Carbamoyl phosphate + Ornithine ⇌ L-citrulline + H+ + phosphate  (cytosol)
   Genes: 220668.9.peg.440

4. N-acetyl-g-glutamyl-phosphate reductase, EC 1.2.1.38
   2-acetamido-5-oxopentanoate + NADP+ + phosphate ⇌ N-acetyl-L-gamma-glutamyl phosphate(3-) + H+ + NADPH  (cytosol)
   Genes: 220668.9.peg.401 or 220668.9.peg.436

5. L-Glutamate 5-Semialdehyde Dehydratase (Spontaneous)
   L-Glutamate 5-semialdehyde → 1-Pyrroline-5-carboxylate + H2O + H+  (cytosol)

Genes: 220668.9.peg.437, 220668.9.peg.1621, 220668.9.peg.2388, 220668.9.peg.401, 220668.9.peg.436, 220668.9.peg.440

Subsystem: Urea cycle